One subsystem of AGORA2 Escherichia coli P0299483 3, a genome-scale metabolic model of Escherichia coli P0299483 3, version 2.01: 11 reactions and 12 genes.

reaction | equation | compartment | EC | gene rule | PMID
galactonate dehydratase | D-Galactonate -> 2-Dehydro-3-deoxy-D-galactonate + H2O | cytosol | 4.2.1.6 | ECP02994833_RS03725 | -
2-dehydro-3-deoxygalactonokinase | 2-Dehydro-3-deoxy-D-galactonate + ATP -> 2-Dehydro-3-deoxy-D-galactonate 6-phosphate + ADP + H+ | cytosol | 2.7.1.58 | ECP02994833_RS03715 | -
2-dehydro-3-deoxy-6-phosphogalactonate aldolase | 2-Dehydro-3-deoxy-D-galactonate 6-phosphate <-> Glyceraldehyde 3-phosphate + Pyruvate | cytosol | 4.1.2.21 | ECP02994833_RS03720 | -
Tagatose-bisphosphate aldolase | D-Tagatose 1,6-biphosphate <-> Dihydroxyacetone phosphate + Glyceraldehyde 3-phosphate | cytosol | 4.1.2.40 | ECP02994833_RS06315 or ECP02994833_RS22635 | -
Galactitol-1-phosphate dehydrogenase | Galactitol 1-phosphate + NAD+ <-> H+ + NADH + D-Tagatose 6-phosphate | cytosol | 1.1.1.251 | ECP02994833_RS11835 | -
b-galactosidase | H2O + Lactose -> D-Galactose + D-glucose | cytosol | 3.2.1.23 | ECP02994833_RS20340 | -
Galactokinase | ATP + D-Galactose -> ADP + D-galactopyranose 1-phosphate + H+ | cytosol | 2.7.1.6 | ECP02994833_RS18425 | -
Galactose-1-Phosphate Uridylyltransferase | D-galactopyranose 1-phosphate + H+ + UTP <-> Diphosphate + UDP-D-galactose(2-) | cytosol | 2.7.7.10, 2.7.7.64 | ECP02994833_RS18420 | -
UDPglucose 4-Epimerase | UDPglucose <-> UDP-D-galactose(2-) | cytosol | 5.1.3.2 | ECP02994833_RS18415 | -
UDPglucose-Hexose-1-Phosphate Uridylyltransferase | D-galactopyranose 1-phosphate + UDPglucose <-> D-Glucose 1-phosphate + UDP-D-galactose(2-) | cytosol | 2.7.7.12 | - | -
UTP-Glucose-1-Phosphate Uridylyltransferase | D-Glucose 1-phosphate + H+ + UTP <-> Diphosphate + UDPglucose | cytosol | 2.7.7.9 | ECP02994833_RS15905 or ECP02994833_RS12235 | -

Genes: ECP02994833_RS03715, ECP02994833_RS03720, ECP02994833_RS03725, ECP02994833_RS18425, ECP02994833_RS18420, ECP02994833_RS15905, ECP02994833_RS12235, ECP02994833_RS11835, ECP02994833_RS20340, ECP02994833_RS06315, ECP02994833_RS22635, ECP02994833_RS18415

Subsystem: Galactose metabolism